Glutathione metabolism in Loigolactobacillus backii
Subsystem of Lactobacillus backii strain TMW 1.2002 (Tjmoutinho/Lactobacillus), a genome-scale metabolic model of Loigolactobacillus backii. It holds 4 reactions and 8 genes.
The model file names no subsystems; reactions are grouped by the subsystem or pathway that their identifiers have in BiGG, VMH, KEGG or MetaCyc, so a group may be only a fragment of its pathway.

1. L-cysteinylglycine dipeptidase (rxn00650_c), EC 3.4.11.1, 3.4.11.2, 3.4.11.23
   H2O + Cys-Gly ⇌ Glycine + L-Cysteine  (cytosol)
   Genes: (375175_._23_._peg_._121 or 375175_._23_._peg_._887) or (375175_._23_._peg_._1460 or 375175_._23_._peg_._201)

2. L-Glutamate:L-cysteine gamma-ligase (ADP-forming) (rxn00646_c), EC 6.3.2.2
   ATP + L-Glutamate + L-Cysteine → ADP + Phosphate + H+ + gamma-Glutamylcysteine  (cytosol)
   Genes: 375175_._23_._peg_._115

3. Glutathione:hydrogen-peroxide oxidoreductase (rxn00205_c), EC 1.11.1.9
   H2O2 + 2 GSH → 2 H2O + Oxidized glutathione  (cytosol)
   Genes: 375175_._23_._peg_._610 or 375175_._23_._peg_._610

4. Thiosulfate:thiol sulfurtransferase (rxn06060_c), EC 2.8.1.3
   2 GSH + H2S2O3 ⇌ H+ + Sulfite + Oxidized glutathione + H2S  (cytosol)
   Genes: 375175_._23_._peg_._1388 or 375175_._23_._peg_._163

Genes: 375175_._23_._peg_._115, 375175_._23_._peg_._121, 375175_._23_._peg_._887, 375175_._23_._peg_._1460, 375175_._23_._peg_._201, 375175_._23_._peg_._610, 375175_._23_._peg_._1388, 375175_._23_._peg_._163